One subsystem of NT5040 (franciscozorrilla/melanie_screen_GEMs), a genome-scale metabolic model of an organism or community that the file does not name: 6 reactions and 4 genes.
The model file names no subsystems; reactions are grouped by the subsystem or pathway that their identifiers have in BiGG, VMH, KEGG or MetaCyc, so a group may be only a fragment of its pathway.

1. Adenylate kinase (Inorganic triphosphate), EC 2.7.4.3
   AMP + Inorganic triphosphate ⇌ ADP + Diphosphate  (cytosol)
   Genes: NZ_DS499533_1_25

2. CMP deaminase, EC 3.5.4.12
   CMP + H+ + H2O → Ammonium + UMP  (cytosol)
   Genes: NZ_DS499545_1_42

3. CTP synthase  NH3, EC 6.3.4.2
   ATP + Ammonium + UTP → ADP + CTP + 2 H+ + Phosphate  (cytosol)
   Genes: NZ_DS499539_1_23

4. 5-Methylcytosine aminohydrolase, EC 3.5.4.1
   H+ + H2O + 5-Methylcytosine ⇌ Ammonium + Thymine  (cytosol)
   Genes: NZ_DS499516_1_164

5. Nicotinamide adenine dinucleotide phosphate cyclase
   NADP+ → NMN + 3',5'-cyclic adenosine monophosphate-2'-phosphate  (cytosol)

6. 3',5'-cyclic adenylate-2'-phosphate 2'-phosphatase
   H2O + 3',5'-cyclic adenosine monophosphate-2'-phosphate → CAMP + H+ + Phosphate  (cytosol)

Subsystem: Nucleotide Metabolism